One subsystem of MegaModel for ASV00516;seqs=38063;samples=113 from 1 members (ModelSEED/MicrobiomeNotebooks), a genome-scale metabolic model of an organism or community that the file does not name: 5 reactions and 5 genes.
The model file names no subsystems; reactions are grouped by the subsystem or pathway that their identifiers have in BiGG, VMH, KEGG or MetaCyc, so a group may be only a fragment of its pathway.

reaction | equation | compartment | EC | gene rule | PMID
O-acetylhomoserine (thiol)-lyase | O-Acetyl-L-homoserine + Hydrogen sulfide → L-homocysteine + Acetate + proton | cytosol | 2.5.1.49 | Candidatus_Borkfalki_ceftriaxoniphila_HDS1380.RAST.CDS.949 or Candidatus_Borkfalki_ceftriaxoniphila_HDS1380.RAST.CDS.370 | -
homoserine O-succinyltransferase | Succinyl-CoA + L-homoserine → O-Succinyl-L-homoserine + Coenzyme A | cytosol | 2.3.1.46 | Candidatus_Borkfalki_ceftriaxoniphila_HDS1380.RAST.CDS.369 | -
O-succinylhomoserine lyase (H2S), irreversible | Hydrogen sulfide + O-Succinyl-L-homoserine → proton + L-homocysteine + Succinate | cytosol | 4.2.99.9 | Candidatus_Borkfalki_ceftriaxoniphila_HDS1380.RAST.CDS.949 or Candidatus_Borkfalki_ceftriaxoniphila_HDS1380.RAST.CDS.370 | -
Methionine Adenosyltransferase | ATP + Water + L-methionine → S-Adenosyl-L-methionine + hydrogenphosphate + Diphosphate | cytosol | 2.5.1.6 | Candidatus_Borkfalki_ceftriaxoniphila_HDS1380.RAST.CDS.1317 | -
S-ribosylhomocysteine cleavage enzyme | S-Ribosyl-L-homocysteine → 4,5-dihydroxy-2,3-pentanedione + L-homocysteine | cytosol | 4.4.1.21 | Candidatus_Borkfalki_ceftriaxoniphila_HDS1380.RAST.CDS.1942 | -

Subsystem: Methionine Metabolism